One subsystem of AUG15_reduced_model_CF_ZeLa_P6_Bio144 (LewisLabUCSD/iCHO3K), a genome-scale metabolic model of an organism or community that the file does not name: 41 reactions and 98 genes.

1. Phosphatidylinositol-3, 4, 5-Trisphosphate 3-Phosphatase
   h2o + 1-phosphatidyl-1d-myo-inositol 5-phosphate(3-) → phosphate + 1-phosphatidyl-1d-myo-inositol(1-)  (Golgi apparatus)
   Genes: LOC100753123 or Pten

2. Phosphatidylinositol N-Acetylglucosaminyltransferase
   udp-n-acetyl-d-glucosamine + 1-phosphatidyl-1d-myo-inositol(1-) → H+ + udp c9h11n2o12p2 + 6-(n-acetyl-alpha-d-glucosaminyl)-1-phosphatidyl-1d-myo-inositol(1-)  (endoplasmic reticulum)
   Genes: Pigq or Pigh or Pigc or Pyurf or Piga or LOC100769454 or Pigy

3. N-Acetylglucosaminylphosphatidylinositol Deacetylase
   h2o + 6-(n-acetyl-alpha-d-glucosaminyl)-1-phosphatidyl-1d-myo-inositol(1-) → acetate + 6-(alpha-d-glucosaminyl)-1-phosphatidyl-1d-myo-inositol  (endoplasmic reticulum)
   Genes: Pigl

4. HMR_7187
   palmitoyl-coa (n-c16:0coa) + 6-(alpha-d-glucosaminyl)-1-phosphatidyl-1d-myo-inositol → CoA + glucosaminyl-acylphosphatidylinositol  (endoplasmic reticulum)
   Genes: Pigw

5. Myo-Inositol-1-Phosphate Synthase, EC 5.5.1.4
   d-glucose 6-phosphate → 1d-myo-inositol 1-phosphate(2-)  (cytosol)
   Genes: Isyna1

6. myo-inositol 1-phosphatase, EC 3.1.3.25
   h2o + 1d-myo-inositol 1-phosphate(2-) → phosphate + myo-inositol  (cytosol)
   Genes: Impa1 or Impa2 or Mtmr1 or Mtmr2

7. 1D-Myo-Inositol-3-Phosphate Lyase (Isomerizing), EC 5.5.1.4
   d-glucose 6-phosphate → 1d-myo-inositol 3-phosphate(2-)  (cytosol)
   Genes: Isyna1

8. myo-inositol 3-phosphatase, EC 3.1.3.25
   h2o + 1d-myo-inositol 3-phosphate(2-) → phosphate + myo-inositol  (cytosol)
   Genes: Impa1 or Impa2

9. HMR 6545
   h2o + 1-phosphatidyl-1d-myo-inositol 3,5-bisphosphate(5-) → phosphate + 1-phosphatidyl-1d-myo-inositol 3-phosphate(3-)  (cytosol)
   Genes: Mtmr7 or Phpt1 or Mtmr1 or Mtmr2 or Tns2 or Nt5dc3 or Fig4 or Plppr5 or Nt5c or Sgpp1 or Ctdspl2 or Ptprq or Mtmr6 or Dusp11 or Ptpdc1 or Plpp7 or Sgpp2 or Mtmr14 or Inppl1 or Pmpca or Inpp5f or Nt5m or Plpp6 or Sacm1l or LOC100758361

10. phosphatidylinositol 3-phosphate 4-kinase
   atp c10h12n5o13p3 + 1-phosphatidyl-1d-myo-inositol 3-phosphate(3-) → H+ + adp c10h12n5o10p2 + 1-phosphatidyl-1d-myo-inositol 3,4-bisphosphate(5-)  (cytosol)
   Genes: LOC100750926 or Pip5k1a or Pip5k1c or Pip4k2b or Pip4k2a

11. Phosphatidylinositol-3, 4, 5-Trisphosphate 3-Phosphatase, EC 3.1.3.64, 3.1.3.67
   h2o + 1-phosphatidyl-1d-myo-inositol 3,4-bisphosphate(5-) → phosphate + 1-phosphatidyl-1d-myo-inositol 4-phosphate(3-)  (cytosol)
   Genes: Pten or LOC100753123

12. phosphatidylinositol 4-phosphate phospholipase C
   h2o + 1-phosphatidyl-1d-myo-inositol 4-phosphate(3-) → H+ + Diacylglycerol + 1d-myo-inositol 1,4-bisphosphate  (cytosol)
   Genes: Plcz1 or Plcd3 or Plcxd2 or Plcd1 or Plce1 or Plcg2 or Plcb4 or Plcb1 or Plcb3 or Plcg1 or Plcl1 or Plcb2 or Plch2 or Plch1 or Plcd4

13. inositol-1,4-bisphosphate 1-phosphatase, EC 3.1.3.57
   h2o + 1d-myo-inositol 1,4-bisphosphate → phosphate + 1d-myo-inositol 4-phosphate(2-)  (cytosol)
   Genes: LOC100755639 or Inpp1

14. myo-inositol 4-phosphatase, EC 3.1.3.25
   h2o + 1d-myo-inositol 4-phosphate(2-) → phosphate + myo-inositol  (cytosol)
   Genes: Impa1 or Impa2

15. Phosphatidylinositol-3, 4, 5-Trisphosphate 3-Phosphatase
   h2o + 1-phosphatidyl-1d-myo-inositol 3,4,5-trisphosphate(7-) → phosphate + 1-phosphatidyl-1d-myo-inositol 3,5-bisphosphate(5-)  (cytosol)
   Genes: LOC100753123 or Pten

16. 1-Phosphatidylinositol-4-Phosphate 5-Kinase
   atp c10h12n5o13p3 + 1-phosphatidyl-1d-myo-inositol 3,5-bisphosphate(5-) → H+ + adp c10h12n5o10p2 + 1-phosphatidyl-1d-myo-inositol 3,4,5-trisphosphate(7-)  (cytosol)
   Genes: LOC100750926 or Pip5k1a or Pip5kl1 or Pip5k1c

17. phosphatidylinositol-3,4,5-trisphosphate 3-phosphatase
   h2o + 1-phosphatidyl-1d-myo-inositol 3,4,5-trisphosphate(7-) → phosphate + phosphatidylinositol 4,5-bisphosphate  (cytosol)
   Genes: Pten or LOC100753123

18. phosphatidylinositol-4,5-bisphosphate 4-phosphatase
   h2o + phosphatidylinositol 4,5-bisphosphate → phosphate + 1-phosphatidyl-1d-myo-inositol 5-phosphate(3-)  (cytosol)
   Genes: Pip4p1 or Pip4p2

19. Phosphatidylinositol-3, 4, 5-Trisphosphate 3-Phosphatase
   h2o + 1-phosphatidyl-1d-myo-inositol 5-phosphate(3-) → phosphate + 1-phosphatidyl-1d-myo-inositol(1-)  (cytosol)
   Genes: LOC100753123 or Pten

20. phosphatidylinositol 5-kinase
   atp c10h12n5o13p3 + 1-phosphatidyl-1d-myo-inositol(1-) → H+ + adp c10h12n5o10p2 + 1-phosphatidyl-1d-myo-inositol 5-phosphate(3-)  (cytosol)
   Genes: Pip5k1a or Pip5k1c or LOC100750926

21. phosphatidylinositol-5-phosphate 3-kinase
   atp c10h12n5o13p3 + 1-phosphatidyl-1d-myo-inositol 5-phosphate(3-) → H+ + adp c10h12n5o10p2 + 1-phosphatidyl-1d-myo-inositol 3,5-bisphosphate(5-)  (cytosol)
   Genes: (Pik3r1 and Pik3cb) or (Pik3r5 and Pik3cg) or (Pik3r1 and Pik3ca) or Pik3c2b or Pik3c2a or (Pik3cd and Pik3r2) or (Pik3r2 and Pik3cb) or Pik3c2g or (Pik3ca and LOC100774067) or Pik3cg or (Pik3cb and LOC100774067) or (Pik3cd and Pik3r1) or (Pik3r2 and Pik3ca) or Pik3c3 or (Pik3cd and LOC100774067)

22. phosphatidylinositol-5-phosphate 4-kinase
   atp c10h12n5o13p3 + 1-phosphatidyl-1d-myo-inositol 5-phosphate(3-) → H+ + adp c10h12n5o10p2 + phosphatidylinositol 4,5-bisphosphate  (cytosol)
   Genes: Pip4k2c or Pip4k2a or Pip4k2b

23. phosphatidylinositol 4,5-bisphosphate phospholipase C
   h2o + phosphatidylinositol 4,5-bisphosphate → H+ + Diacylglycerol + 1d myo inositol 1 4 5 trisphosphate c6h9o15p3  (cytosol)
   Genes: Plcz1 or Plcd3 or Plcxd2 or Plch1 or Plce1 or Plcg2 or Plcb4 or Plcb1 or Plcb3 or Plcg1 or Plcl1 or Plcd4 or Plcb2 or Plch2 or Plcd1

24. inositol-1,4,5-trisphosphate 3-kinase
   atp c10h12n5o13p3 + 1d myo inositol 1 4 5 trisphosphate c6h9o15p3 → H+ + adp c10h12n5o10p2 + 1d myo inositol 1 3 4 5 tetrakisphosphate c6h8o18p4  (cytosol)
   Genes: Itpka or Itpkc or Itpkb

25. D-Myo-Inositol 1, 3, 4, 5-Tetrakisphosphate 3-Phosphohydrolase
   h2o + 1d myo inositol 1 3 4 5 tetrakisphosphate c6h8o18p4 → phosphate + 1d myo inositol 1 4 5 trisphosphate c6h9o15p3  (cytosol)
   Genes: Minpp1

26. inositol-1,4,5-trisphosphate 5-phosphatase
   h2o + 1d myo inositol 1 4 5 trisphosphate c6h9o15p3 → phosphate + 1d-myo-inositol 1,4-bisphosphate  (cytosol)
   Genes: Inpp5d or Synj1 or Inppl1 or Inpp5j or Synj1 or Inpp5j or Inpp5b or Inpp5e or Inpp5a

27. inositol-1,3,4,5-trisphosphate 5-phosphatase
   h2o + 1d myo inositol 1 3 4 5 tetrakisphosphate c6h8o18p4 → phosphate + 1d-myo-inositol 1,3,4-trisphosphate  (cytosol)
   Genes: Inpp5d or Synj1 or Inppl1 or Inpp5j or Synj1 or Inpp5j or Inpp5b or Inpp5e or Inpp5a

28. ATP:1D-Myo-Inositol-1, 3, 4-Trisphosphate 5-Phosphotransferase
   atp c10h12n5o13p3 + 1d-myo-inositol 1,3,4-trisphosphate → H+ + adp c10h12n5o10p2 + 1d myo inositol 1 3 4 5 tetrakisphosphate c6h8o18p4  (cytosol)
   Genes: Itpk1

29. phosphatidylinositol phospholipase C
   h2o + 1-phosphatidyl-1d-myo-inositol(1-) → H+ + Diacylglycerol + 1d-myo-inositol 1-phosphate(2-)  (cytosol)
   Genes: Plcb1 or Plcg2 or Plch1 or Plcd3 or Plcz1 or Plcd4 or Plch2 or Plcg1 or Plce1 or Plcxd2 or Plcb4 or Plcb3 or Plcl1 or Plcb2 or Plcd1

30. phosphatidylinositol-3,4,5-trisphosphate 5-phosphatase
   h2o + 1-phosphatidyl-1d-myo-inositol 3,4,5-trisphosphate(7-) → phosphate + 1-phosphatidyl-1d-myo-inositol 3,4-bisphosphate(5-)  (cytosol)
   Genes: Inpp5b or Inpp5j or Inpp5d or Inppl1 or Synj2 or Inpp5e or Synj1 or Inpp5j or Synj1 or Inpp5a

31. ATP:1D-Myo-Inositol-Hexakisphosphate 5-Phosphotransferase
   atp c10h12n5o13p3 + Phytic acid → H+ + adp c10h12n5o10p2 + 5 diphosphoinositol pentakisphosphate c6h6o27p7  (cytosol)
   Genes: Ip6k2 or Ppip5k2 or Ip6k3 or Ppip5k1 or Ip6k1

32. 5-diphosphoinositol-1,2,3,4,6-pentakisphosphate diphosphohydrolase, EC 3.6.1.52
   h2o + 5 diphosphoinositol pentakisphosphate c6h6o27p7 → phosphate + Phytic acid  (cytosol)
   Genes: LOC100758392 or Nudt4 or LOC103158569 or Ip6k3 or Ip6k1

33. inositol-1,2,3,4,5,6-hexaphosphate 2-phosphatase
   h2o + Phytic acid → H+ + phosphate + myo-inositol 1,3,4,5,6-pentakisphosphate(10-)  (cytosol)
   Genes: Ip6k3 or Ip6k1 or LOC100758392 or Nudt4 or LOC103158569

34. inositol-1,3,4,5,6-pentakisphosphate 2-kinase
   atp c10h12n5o13p3 + myo-inositol 1,3,4,5,6-pentakisphosphate(10-) → adp c10h12n5o10p2 + Phytic acid  (cytosol)
   Genes: Ippk

35. inositol hexakisphosphate kinase, nuclear, EC 2.7.4.21
   atp c10h12n5o13p3 + Phytic acid → H+ + adp c10h12n5o10p2 + 5 diphosphoinositol pentakisphosphate c6h6o27p7  (nucleus)
   Genes: Ip6k2 or Ip6k3 or Ip6k1

36. 5-diphosphoinositol-1,2,3,4,6-pentakisphosphate diphosphohydrolase, nuclear, EC 3.6.1.52
   h2o + 5 diphosphoinositol pentakisphosphate c6h6o27p7 → phosphate + Phytic acid  (nucleus)
   Genes: Ip6k2 or Ip6k1 or Ip6k3 or Nudt4 or LOC100758392 or LOC103158569

37. diphosphoinositol-1,3,4,6-tetrakisphosphate diphosphohydrolase, nucleus
   h2o + Phytic acid → H+ + phosphate + myo-inositol 1,3,4,5,6-pentakisphosphate(10-)  (nucleus)
   Genes: Ip6k3 or Ip6k2 or Ip6k1 or LOC100758392 or LOC103158569

38. phosphatidylinositol-3,4,5-trisphosphate 3-phosphatase, nuclear
   h2o + 1-phosphatidyl-1d-myo-inositol 3,4,5-trisphosphate(7-) → phosphate + phosphatidylinositol 4,5-bisphosphate  (nucleus)
   Genes: Pten

39. phosphatidylinositol 4,5-bisphosphate 3-kinase, nuclear
   atp c10h12n5o13p3 + phosphatidylinositol 4,5-bisphosphate → H+ + adp c10h12n5o10p2 + 1-phosphatidyl-1d-myo-inositol 3,4,5-trisphosphate(7-)  (nucleus)

40. phosphatidylinositol-3,4-bisphosphate 3-phosphatase, nuclear
   h2o + 1-phosphatidyl-1d-myo-inositol 3,4-bisphosphate(5-) → phosphate + 1-phosphatidyl-1d-myo-inositol 4-phosphate(3-)  (nucleus)
   Genes: Pten

41. phosphatidylinositol 4-phosphate 3-kinase, nuclear
   atp c10h12n5o13p3 + 1-phosphatidyl-1d-myo-inositol 4-phosphate(3-) → H+ + adp c10h12n5o10p2 + 1-phosphatidyl-1d-myo-inositol 3,4-bisphosphate(5-)  (nucleus)

Subsystem: INOSITOL PHOSPHATE METABOLISM